Path2Models BMID000000140480: Methane metabolism
Organism: Streptococcus suis ST3
23 reactions and 46 genes.
The model assigns no subsystems; reactions are grouped by the KEGG pathway of their KEGG reaction, so a group may be only a fragment of its pathway. Arrows are two-way because the pipeline did not curate directions.

reaction | equation | compartment | EC | gene rule | PMID
D-fructose-1,6-bisphosphate D-glyceraldehyde-3-phosphate-lyase (glycerone-phosphate-forming) | D-fructofuranose 1,6-bisphosphate(4-) <=> D-glyceraldehyde 3-phosphate + glycerone phosphate | intracellular | 4.1.2.13 | SSUST3_0347 or MetaCyc_GHXD_369_MONOMER | -
ATP:glycerone phosphotransferase | H(+) + ADP + glycerone phosphate <=> ATP + glycerone | intracellular | 2.7.1.29 | SSUST3_1795 or SSUST3_1797 or SSUST3_1798 or MetaCyc_GHXD_1813_MONOMER or MetaCyc_GHXD_1815_MONOMER or MetaCyc_GHXD_1816_MONOMER | -
ATP:D-fructose-6-phosphate 1-phosphotransferase | H(+) + D-fructofuranose 1,6-bisphosphate(4-) + ADP <=> ATP + beta-D-fructofuranose 6-phosphate(2-) | intracellular | 2.7.1.11 | SSUST3_1282 or MetaCyc_GHXD_1304_MONOMER | -
D-Fructose-1,6-bisphosphate 1-phosphohydrolase | H2O + D-fructofuranose 1,6-bisphosphate(4-) <=> beta-D-fructofuranose 6-phosphate(2-) + phosphate | intracellular | 3.1.3.11 | SSUST3_1282 or MetaCyc_GHXD_1170_MONOMER | -
3-Phosphoserine:2-oxoglutarate aminotransferase | 2-oxoglutarate + O-phospho-L-serine <=> 3-phospho-hydroxypyruvate + L-glutamate | intracellular | 2.6.1.52 | SSUST3_0827 or MetaCyc_GHXD_860_MONOMER | -
3-Phospho-D-glycerate:NAD+ 2-oxidoreductase | H(+) + NADH(2-) + 3-phospho-hydroxypyruvate <=> 3-phospho-D-glycerate + NAD(+) | intracellular | 1.1.1.95 | SSUST3_0829 or MetaCyc_GHXD_862_MONOMER | -
2-Phospho-D-glycerate 2,3-phosphomutase | 3-phospho-D-glycerate <=> 2-phospho-D-glycerate | intracellular | 5.4.2.1, 5.4.2.4 | SSUST3_0306 or SSUST3_0546 or SSUST3_1485 or SSUST3_1670 or SSUST3_1671 or MetaCyc_GHXD_328_MONOMER or MetaCyc_GHXD_1506_MONOMER or MetaCyc_GHXD_1688_MONOMER or MetaCyc_GHXD_1689_MONOMER or MetaCyc_GHXD_1901_MONOMER | -
2-phospho-D-glycerate hydro-lyase (phosphoenolpyruvate-forming) | H2O + phosphoenolpyruvate <=> 2-phospho-D-glycerate | intracellular | 4.2.1.11 | SSUST3_1361 or MetaCyc_GHXD_1384_MONOMER | -
ATP:(R)-glycerate 2-phosphotransferase | H(+) + 2-phospho-D-glycerate + ADP <=> D-glycerate + ATP | intracellular | 2.7.1.165, 2.7.1.31 | MetaCyc_GHXD_1388_MONOMER | -
Formate:NAD+ oxidoreductase | formate + NAD(+) <=> NADH(2-) + CO(2) | intracellular | 1.2.1.2 | - | -
phosphate:oxaloacetate carboxy-lyase (adding phosphate;phosphoenolpyruvate-forming) | H(+) + oxaloacetate + phosphate <=> CO(2) + H2O + phosphoenolpyruvate | intracellular | 4.1.1.31 | SSUST3_0554 | -
pyruvate:ferredoxin 2-oxidoreductase (CoA-acetylating) | H(+) + CO(2) + reduced ferredoxin + acetyl-CoA(4-) <=> CoA + oxidized ferredoxin + pyruvate | intracellular | 1.2.7.-, 1.2.7.1 | SSUST3_0206 or SSUST3_0869 or SSUST3_1688 or SSUST3_1689 or SSUST3_1690 or SSUST3_1691 | -
ATP:pyruvate,water phosphotransferase | H2O + pyruvate + ATP <=> 2 H(+) + AMP + phosphoenolpyruvate + phosphate | intracellular | 2.7.9.2 | SSUST3_1281 | -
(S)-malate:NAD+ oxidoreductase | H(+) + NADH(2-) + oxaloacetate <=> NAD(+) + (S)-malate | intracellular | 1.1.1.299, 1.1.1.37, 1.1.1.38 | MetaCyc_GHXD_1127_MONOMER | -
(S)-Malate:CoA ligase (ADP-forming) | CoA + ATP + (S)-malate <=> (S)-malyl-CoA + ADP + phosphate | intracellular | 6.2.1.9 | - | -
(3S)-3-carboxy-3-hydroxypropanoyl-CoA glyoxylate-lyase (acetyl-CoA-forming) | acetyl-CoA(4-) + glyoxylate <=> (S)-malyl-CoA | intracellular | 4.1.3.24 | - | -
O-phospho-L-serine phosphohydrolase | H2O + O-phospho-L-serine <=> L-serine + phosphate | intracellular | 3.1.3.2, 3.1.3.26, 3.1.3.3, 3.1.3.8 | SSUST3_1367 or MetaCyc_GHXD_1390_MONOMER | -
5,10-Methylenetetrahydrofolate:glycine hydroxymethyltransferase | (6R)-5,10-methylenetetrahydrofolate + H2O + glycine <=> L-serine + (6S)-5,6,7,8-tetrahydrofolate | intracellular | 2.1.2.1 | SSUST3_0986 or MetaCyc_GHXD_939_MONOMER or MetaCyc_GHXD_1012_MONOMER | -
5,10-methylenetetrahydromethanopterin:glycine hydroxymethyltransferase | H2O + glycine + 5,10-methylenetetrahydromethanopterin(3-) <=> L-serine + 5,6,7,8-tetrahydromethanopterin(3-) | intracellular | 2.1.2.-, 2.1.2.1 | SSUST3_0986 | -
L-Serine:glyoxylate aminotransferase | L-serine + glyoxylate <=> glycine + 3-hydroxypyruvate | intracellular | 2.6.1.45 | SSUST3_0986 | -
acetyl-CoA:phosphate acetyltransferase | CoA + acetyl phosphate(2-) <=> acetyl-CoA(4-) + phosphate | intracellular | 2.3.1.8 | SSUST3_1087 or MetaCyc_GHXD_1112_MONOMER | -
ATP:acetate phosphotransferase | acetyl phosphate(2-) + ADP <=> acetate + ATP | intracellular | 2.7.2.1, 2.7.2.15 | SSUST3_0143 or MetaCyc_GHXD_171_MONOMER | -
S-(hydroxymethyl)glutathione synthase | formaldehyde + glutathione <=> S-(hydroxymethyl)glutathione(1-) | intracellular | 4.4.1.22 | - | -

Genes: SSUST3_0347, MetaCyc_GHXD_369_MONOMER, SSUST3_1361, MetaCyc_GHXD_1384_MONOMER, SSUST3_0306, SSUST3_0546, SSUST3_1485, SSUST3_1670, SSUST3_1671, MetaCyc_GHXD_328_MONOMER, MetaCyc_GHXD_1506_MONOMER, MetaCyc_GHXD_1688_MONOMER, MetaCyc_GHXD_1689_MONOMER, MetaCyc_GHXD_1901_MONOMER, SSUST3_1282, MetaCyc_GHXD_1304_MONOMER, SSUST3_0829, MetaCyc_GHXD_862_MONOMER, SSUST3_0827, MetaCyc_GHXD_860_MONOMER, SSUST3_1367, MetaCyc_GHXD_1390_MONOMER, SSUST3_0986, MetaCyc_GHXD_939_MONOMER, MetaCyc_GHXD_1012_MONOMER, SSUST3_1087, MetaCyc_GHXD_1112_MONOMER, SSUST3_0143, MetaCyc_GHXD_171_MONOMER, SSUST3_1795, SSUST3_1797, SSUST3_1798, MetaCyc_GHXD_1813_MONOMER, MetaCyc_GHXD_1815_MONOMER, MetaCyc_GHXD_1816_MONOMER, SSUST3_0554, SSUST3_0206, SSUST3_0869, SSUST3_1688, SSUST3_1689, SSUST3_1690, SSUST3_1691, SSUST3_1281, MetaCyc_GHXD_1170_MONOMER, MetaCyc_GHXD_1127_MONOMER, MetaCyc_GHXD_1388_MONOMER